Exchange and demand reactions in Homo sapiens
Subsystem of reconC (gabrielatof/MCF7-Fn-MetabolicModel), a genome-scale metabolic model of Homo sapiens. It holds 93 reactions.

Boundary reactions, extracellular space, leaves the system: 2 Hydroxybutyrate; D-3-Amino-isobutanoate; L-3-Amino-isobutanoate; 3-Methyl-2-oxobutanoate; (S)-3-Methyl-2-oxopentanoate; 4-Methyl-2-oxopentanoate; Lcystin; Rtotal c; L Arabinitol; Acetate; Acetoacetate; Acetone; S-Adenosyl-L-homocysteine; 5-Amino-1-(5-Phospho-D-ribosyl)imidazole-4-carboxamide; 2-Oxoglutarate; Anthranilate; Arachidonic acid; L-Aspartate; N-Carbamoyl-L-aspartate; Chsterol c; L-Citrulline; CO2; DATP; DCTP; DGTP; DTTP; Fumarate; L-Glutamate; Glycine betaine; H2O; H+; Bicarbonate; D-Lactate; L-Lactate; L-Malate; Ammonium; Ornithine; Orotate; Oxalate; Phosphatidylcholine (homo sapiens); Phosphatidylethanolamine (homo sapiens); Phosphatidylglycerol (homo sapiens); Propionate (n-C3:0); L-Proline; Phosphatidylserine (homo sapiens); Putrescine; Pyridoxal; S-Sulfo-L-cysteine; Sphingosylphosphorylcholine (homo sapiens); Stearidonic acid C18:4, n-3; Succinate; Thiamin; Thymine; Thromboxane A2; Urea; Calciol; (+)-Vitamin D3; Xanthosine 5'-phosphate; Xylitol.
Boundary reactions, extracellular space, both ways: L-Alanine; L-Arginine; L-Asparagine; Calcium; Choline; Chloride; L-Cysteine; Folate; D-Galactose; L-Glutamine; Glycine; L-Histidine; L-Isoleucine; Myo-Inositol; L-Leucine; L-Lysine; L-Methionine; Sodium; Nicotinamide; O2; L-Phenylalanine; Phosphate; pnto_R; Pyridoxine; Pyruvate; Riboflavin; L-Serine; Sulfate; Thiamin monophosphate; L-Threonine; L-Tryptophan; L-Tyrosine; L-Valine.
Boundary reactions, cytoplasm, leaves the system: Biomass: total.
Boundary reactions, cytoplasm, enters the system: other component of biomass.